One subsystem of MEint14260Balanced (celawson87/reverseEcology), a genome-scale metabolic model of an organism or community that the file does not name: 4 reactions and 4 genes.

1. ATP:dephospho-CoA 3'-phosphotransferase, EC 2.7.1.24
   ATP + Dephospho-CoA -> CoA + ADP  (cytoplasm)
   Genes: kb|g.236131.CDS.620

2. (R)-Pantoate:beta-alanine ligase (AMP-forming), EC 6.3.2.1
   ATP + beta-Alanine + Pantoate -> PPi + AMP + PAN  (cytoplasm)
   Genes: kb|g.236131.CDS.108

3. ATP:pantothenate 4'-phosphotransferase, EC 2.7.1.33
   ATP + PAN <-> ADP + 4-phosphopantothenate  (cytoplasm)
   Genes: kb|g.236131.CDS.1423

4. 5,10-Methylenetetrahydrofolate:3-methyl-2-oxobutanoate, EC 2.1.2.11
   H2O + 3-Methyl-2-oxobutanoate + 5-10-Methylenetetrahydrofolate <-> Tetrahydrofolate + 2-Dehydropantoate  (cytoplasm)
   Genes: kb|g.236131.CDS.107

Subsystem: Coenzyme A Biosynthesis